Pentose phosphate pathway in Shewanella baltica
Subsystem of Shewanella_baltica_S32_bc27__testmultiplegenomes_RAST_fbamodel_SEED_model (TheMEMOLab/SalmonMicrobialGenomeAtlas_SMGA), a genome-scale metabolic model of Shewanella baltica. It holds 17 reactions and 15 genes.
The model file names no subsystems; reactions are grouped by the subsystem or pathway that their identifiers have in BiGG, VMH, KEGG or MetaCyc, so a group may be only a fragment of its pathway.

1. 6-Phospho-D-glucono-1,5-lactone lactonohydrolase (rxn01476_c0), EC 3.1.1.31
   H2O + 6-phospho-D-glucono-1-5-lactone → H+ + 6-Phospho-D-gluconate  (cytosol_0)
   Genes: Shewanella_baltica_S32_bc27__testmultiplegenomes.RAST.CDS.2110

2. 6 Phospho D gluconate hydro lyase2 dehydro 3 deoxy 6 phospho D gluconate forming (rxn01477_c0), EC 4.2.1.12
   6-Phospho-D-gluconate → H2O + 2-Keto-3-deoxy-6-phosphogluconate  (cytosol_0)
   Genes: Shewanella_baltica_S32_bc27__testmultiplegenomes.RAST.CDS.2111

3. 2 dehydro 3 deoxy D gluconate 6 phosphate D glyceraldehyde 3 phosphate lyase (rxn03884_c0), EC 4.1.2.-, 4.1.2.14
   2-Keto-3-deoxy-6-phosphogluconate → Pyruvate + Glyceraldehyde3-phosphate  (cytosol_0)
   Genes: Shewanella_baltica_S32_bc27__testmultiplegenomes.RAST.CDS.2112

4. sedoheptulose 7 phosphate D glyceraldehyde 3 phosphate glyceronetransferase (rxn01333_c0), EC 2.2.1.2
   Glyceraldehyde3-phosphate + Sedoheptulose7-phosphate ⇌ D-fructose-6-phosphate + D-Erythrose4-phosphate  (cytosol_0)
   Genes: Shewanella_baltica_S32_bc27__testmultiplegenomes.RAST.CDS.1113

5. Sedoheptulose 7 phosphate D glyceraldehyde 3 phosphate glycolaldehyde transferase (rxn01200_c0), EC 2.2.1.1
   Glyceraldehyde3-phosphate + Sedoheptulose7-phosphate ⇌ ribose-5-phosphate + D-Xylulose5-phosphate  (cytosol_0)
   Genes: Shewanella_baltica_S32_bc27__testmultiplegenomes.RAST.CDS.3644

6. D ribose 5 phosphate aldose ketose isomerase (rxn00777_c0), EC 5.3.1.6
   ribose-5-phosphate ⇌ D-Ribulose5-phosphate  (cytosol_0)
   Genes: Shewanella_baltica_S32_bc27__testmultiplegenomes.RAST.CDS.3484

7. D-Ribulose-5-phosphate 3-epimerase (rxn01116_c0), EC 5.1.3.1
   D-Ribulose5-phosphate ⇌ D-Xylulose5-phosphate  (cytosol_0)
   Genes: Shewanella_baltica_S32_bc27__testmultiplegenomes.RAST.CDS.4182

8. D Xylulose 5 phosphate D glyceraldehyde 3 phosphate lyase adding phosphate acetyl phosphate forming (rxn01187_c0), EC 4.1.2.22, 4.1.2.9
   Phosphate + D-Xylulose5-phosphate → H2O + Glyceraldehyde3-phosphate + Acetylphosphate  (cytosol_0)
   Genes: Shewanella_baltica_S32_bc27__testmultiplegenomes.RAST.CDS.1115

9. 2 deoxy D ribose 5 phosphate acetaldehyde lyase D glyceraldehyde 3 phosphate forming (rxn00784_c0), EC 4.1.2.4
   deoxyribose-5-phosphate ⇌ Acetaldehyde + Glyceraldehyde3-phosphate  (cytosol_0)
   Genes: Shewanella_baltica_S32_bc27__testmultiplegenomes.RAST.CDS.3415

10. ATP D ribose 5 phosphate diphosphotransferase (rxn00770_c0), EC 2.7.6.1
   ATP + ribose-5-phosphate ⇌ AMP + H+ + PRPP  (cytosol_0)
   Genes: Shewanella_baltica_S32_bc27__testmultiplegenomes.RAST.CDS.3730

11. D-Ribose 1,5-phosphomutase (rxn00778_c0), EC 5.4.2.2, 5.4.2.7
   ribose-5-phosphate → Ribose 1-phosphate  (cytosol_0)
   Genes: Shewanella_baltica_S32_bc27__testmultiplegenomes.RAST.CDS.3413

12. 6-Phospho-D-gluconate:NADP+ 2-oxidoreductase (decarboxylating) (rxn01115_c0), EC 1.1.1.351, 1.1.1.44
   NADP + 6-Phospho-D-gluconate → NADPH + CO2 + D-Ribulose5-phosphate  (cytosol_0)
   Genes: Shewanella_baltica_S32_bc27__testmultiplegenomes.RAST.CDS.3005 or Shewanella_baltica_S32_bc27__testmultiplegenomes.RAST.CDS.3005

13. 6-Phospho-D-gluconate hydro-lyase(2-dehydro-3-deoxy-6-phospho-D-gluconate-forming) (rxn15296_c0), EC 4.2.1.12
   6-Phospho-D-gluconate → H2O + 2-Dehydro-3-deoxy-D-galactonate 6-phosphate  (cytosol_0)
   Genes: Shewanella_baltica_S32_bc27__testmultiplegenomes.RAST.CDS.2111

14. ATP:D-Gluconate 6-phosphotransferase (rxn01275_c0), EC 2.7.1.12
   ATP + GLCN → ADP + H+ + 6-Phospho-D-gluconate  (cytosol_0)
   Genes: Shewanella_baltica_S32_bc27__testmultiplegenomes.RAST.CDS.4161

15. ATP:D-ribose 5-phosphotransferase (rxn00772_c0), EC 2.7.1.15
   ATP + D-Ribose → ADP + H+ + ribose-5-phosphate  (cytosol_0)
   Genes: Shewanella_baltica_S32_bc27__testmultiplegenomes.RAST.CDS.722 or Shewanella_baltica_S32_bc27__testmultiplegenomes.RAST.CDS.4094

16. 2-Deoxy-D-ribose 1-phosphate 1,5-phosphomutase (rxn01986_c0), EC 5.4.2.7
   deoxyribose-1-phosphate ⇌ deoxyribose-5-phosphate  (cytosol_0)
   Genes: Shewanella_baltica_S32_bc27__testmultiplegenomes.RAST.CDS.3413

17. Deoxyribokinase (rxn01987_c0), EC 2.7.1.15
   ADP + H+ + deoxyribose-5-phosphate ⇌ ATP + Thyminose  (cytosol_0)
   Genes: Shewanella_baltica_S32_bc27__testmultiplegenomes.RAST.CDS.722 or Shewanella_baltica_S32_bc27__testmultiplegenomes.RAST.CDS.4094

Genes: Shewanella_baltica_S32_bc27__testmultiplegenomes.RAST.CDS.2112, Shewanella_baltica_S32_bc27__testmultiplegenomes.RAST.CDS.3484, Shewanella_baltica_S32_bc27__testmultiplegenomes.RAST.CDS.2111, Shewanella_baltica_S32_bc27__testmultiplegenomes.RAST.CDS.4182, Shewanella_baltica_S32_bc27__testmultiplegenomes.RAST.CDS.2110, Shewanella_baltica_S32_bc27__testmultiplegenomes.RAST.CDS.1113, Shewanella_baltica_S32_bc27__testmultiplegenomes.RAST.CDS.3730, Shewanella_baltica_S32_bc27__testmultiplegenomes.RAST.CDS.3005, Shewanella_baltica_S32_bc27__testmultiplegenomes.RAST.CDS.1115, Shewanella_baltica_S32_bc27__testmultiplegenomes.RAST.CDS.3644, Shewanella_baltica_S32_bc27__testmultiplegenomes.RAST.CDS.4161, Shewanella_baltica_S32_bc27__testmultiplegenomes.RAST.CDS.722, Shewanella_baltica_S32_bc27__testmultiplegenomes.RAST.CDS.4094, Shewanella_baltica_S32_bc27__testmultiplegenomes.RAST.CDS.3413, Shewanella_baltica_S32_bc27__testmultiplegenomes.RAST.CDS.3415